Purine Catabolism in Mus musculus
Subsystem of 1752-0509-4-140-s5 (pvilaca/metabolicmodels), a genome-scale metabolic model of Mus musculus. It holds 10 reactions and 4 genes.

reaction | equation | compartment | EC | gene rule | PMID
ADA: Adenosine deaminase | Adenosine + H+ + H2O → Inosine + Ammonium | cytosol | 3.5.4.4 | Ada | -
PUNP5: Purine-nucleoside phosphorylase (Inosine) | Inosine + Phosphate ⇌ Hypoxanthine + Alpha-D-Ribose 1-phosphate | cytosol | 2.4.2.1, 2.4.2.15 | Pnp2 | -
PUNP6: Purine-nucleoside phosphorylase (Deoxyinosine) | Deoxyinosine + Phosphate ⇌ 2-Deoxy-D-ribose 1-phosphate + Hypoxanthine | cytosol | 2.4.2.1, 2.4.2.4 | Pnp2 | -
PUNP2: Purine-nucleoside phosphorylase (Deoxyadenosine) | dad-2(c) + Phosphate ⇌ 2-Deoxy-D-ribose 1-phosphate + Adenine | cytosol | 2.4.2.1 | Pnp2 | -
PUNP4: Purine-nucleoside phosphorylase (Deoxyguanosine) | Deoxyguanosine + Phosphate ⇌ 2-Deoxy-D-ribose 1-phosphate + Guanine | cytosol | 2.4.2.1, 2.4.2.4 | Pnp2 | -
GUAD: Guanine deaminase | Guanine + H+ + H2O → Ammonium + Xanthine | cytosol | 3.5.4.3 | Gda | -
PUNP3: Purine-nucleoside phosphorylase (Guanosine) | Guanosine + Phosphate ⇌ Guanine + Alpha-D-Ribose 1-phosphate | cytosol | 2.4.2.1, 2.4.2.15 | Pnp2 | -
XAO2x: Xanthine oxidase | H2O + Hypoxanthine + O2 → Hydrogen peroxide + Xanthine | peroxisome | 1.17.3.2 | Xdh | -
XANDp: Xanthine dehydrogenase, peroxisomal | H2O + NAD+ + Xanthine → H+ + NADH + Urate C5H4N4O3 | peroxisome | 1.17.1.4 | Xdh | -
XAOx: Xanthine  oxidase,peroxisomal | H2O + O2 + Xanthine → Hydrogen peroxide + Urate C5H4N4O3 | peroxisome | 1.17.3.2 | Xdh | -